# Metabolic pathways - Shewanella cyperi (part 3 of 6)
KEGG pathway scyp01100
Organism: Shewanella cyperi (Prokaryotes > Bacteria > other Gammaproteobacteria > Shewanella)
Projected from a reference pathway through KEGG orthologs, so not all of it need apply to this organism.
Only part of this genome's gene assignments is listed here.

[Leucine degradation, leucine => acetoacetate + acetyl-CoA (module M00036, complete in this genome)]
1) L-Leucine <=> 4-Methyl-2-oxopentanoate. Reaction R01090.
2) 4-Methyl-2-oxopentanoate + Enzyme N6-(lipoyl)lysine => [Dihydrolipoyllysine-residue (2-methylpropanoyl)transferase] S-(3-methylbutanoyl)dihydrolipoyllysine. Reaction R07601 then R07602.
3) [Dihydrolipoyllysine-residue (2-methylpropanoyl)transferase] S-(3-methylbutanoyl)dihydrolipoyllysine <=> 3-Methylbutanoyl-CoA + Enzyme N6-(dihydrolipoyl)lysine. 3-Methylbutanoyl-CoA + Enzyme N6-(dihydrolipoyl)lysine <=> CoA + [Dihydrolipoyllysine-residue (2-methylpropanoyl)transferase] S-(3-methylbutanoyl)dihydrolipoyllysine (R04097, EC 2.3.1.168). Catalysed by 2-oxoisovalerate dehydrogenase E2 component (dihydrolipoyl transacylase): JYB88_09105.
4) Enzyme N6-(dihydrolipoyl)lysine <=> Enzyme N6-(lipoyl)lysine. Reaction R07618 (lpdA), as in step 3 of module M00011.
5) From the product of step 3: 3-Methylbutanoyl-CoA <=> 3-Methylcrotonyl-CoA. Reaction R04095.
6) 3-Methylcrotonyl-CoA <=> 3-Methylglutaconyl-CoA. ATP + 3-Methylcrotonyl-CoA + HCO3- <=> ADP + Orthophosphate + 3-Methylglutaconyl-CoA (R04138, EC 6.4.1.4). Catalysed by 3-methylcrotonyl-CoA carboxylase beta subunit: JYB88_05645.
7) 3-Methylglutaconyl-CoA <=> (S)-3-Hydroxy-3-methylglutaryl-CoA. (S)-3-Hydroxy-3-methylglutaryl-CoA <=> 3-Methylglutaconyl-CoA + H2O (R02085, EC 4.2.1.18). Catalysed by methylglutaconyl-CoA hydratase: JYB88_05640.
8) (S)-3-Hydroxy-3-methylglutaryl-CoA <=> Acetoacetate. (S)-3-Hydroxy-3-methylglutaryl-CoA <=> Acetyl-CoA + Acetoacetate (R01360, EC 4.1.3.4). Catalysed by hydroxymethylglutaryl-CoA lyase: JYB88_05630.

[Glyoxylate cycle (module M00012, complete in this genome)]
1) Acetyl-CoA + Oxaloacetate <=> Citrate. Citrate + CoA <=> Acetyl-CoA + H2O + Oxaloacetate (R00351, EC 2.3.3.5). Catalysed by 2-methylcitrate synthase: prpC.
2) Citrate <=> cis-Aconitate. Citrate <=> cis-Aconitate + H2O (R01325, EC 4.2.1.3). Catalysed by aconitate hydratase 2 / 2-methylisocitrate dehydratase: acnB.
3) cis-Aconitate <=> Isocitrate. Isocitrate <=> cis-Aconitate + H2O (R01900, EC 4.2.1.3). Catalysed by aconitate hydratase 2 / 2-methylisocitrate dehydratase: acnB.
4) Isocitrate <=> Glyoxylate. Isocitrate <=> Succinate + Glyoxylate (R00479, EC 4.1.3.1). Catalysed by isocitrate/methylisocitrate lyase: aceA.
5) Acetyl-CoA + Glyoxylate <=> (S)-Malate. Reaction R00472 or R00473 then R10612.
6) (S)-Malate <=> Oxaloacetate. Reaction R00342 (mdh), as in step 8 of module M00982.

[NAD biosynthesis, aspartate => quinolinate => NAD (module M00115, complete in this genome)]
1) L-Aspartate <=> Iminoaspartate. L-Aspartate + Oxygen <=> Iminoaspartate + Hydrogen peroxide (R00481, EC 1.4.3.16). Catalysed by L-aspartate oxidase: nadB (JYB88_03950).
2) Iminoaspartate <=> Quinolinate. Quinolinate + 2 H2O + Orthophosphate <=> Iminoaspartate + Glycerone phosphate (R04292, EC 2.5.1.72). Catalysed by quinolinate synthase: nadA (JYB88_09100).
3) Quinolinate <=> Nicotinate D-ribonucleotide. Nicotinate D-ribonucleotide + Diphosphate + CO2 <=> Quinolinate + 5-Phospho-alpha-D-ribose 1-diphosphate (R03348, EC 2.4.2.19). Catalysed by nicotinate-nucleotide pyrophosphorylase (carboxylating): nadC (JYB88_16385).
4) Nicotinate D-ribonucleotide <=> Deamino-NAD+. ATP + Nicotinate D-ribonucleotide <=> Diphosphate + Deamino-NAD+ (R03005, EC 2.7.7.18). Catalysed by nicotinate-nucleotide adenylyltransferase: nadD (JYB88_13215).
5) Deamino-NAD+ <=> NAD+. ATP + Deamino-NAD+ + Ammonia <=> AMP + Diphosphate + NAD+ (R00189, EC 6.3.1.5). Catalysed by NAD+ synthase: nadE (JYB88_10560).

[Pyridoxal phosphate biosynthesis, erythrose-4P => pyridoxal-P (module M00124, complete in this genome)]
1) D-Erythrose 4-phosphate <=> 4-Phospho-D-erythronate. D-Erythrose 4-phosphate + NAD+ + H2O <=> 4-Phospho-D-erythronate + NADH + H+ (R01825, EC 1.2.1.72). Catalysed by D-erythrose 4-phosphate dehydrogenase: epd (JYB88_13635).
2) 4-Phospho-D-erythronate <=> 2-Oxo-3-hydroxy-4-phosphobutanoate. Reaction R04210.
3) 2-Oxo-3-hydroxy-4-phosphobutanoate <=> O-Phospho-4-hydroxy-L-threonine. O-Phospho-4-hydroxy-L-threonine + 2-Oxoglutarate <=> 2-Oxo-3-hydroxy-4-phosphobutanoate + L-Glutamate (R05085, EC 2.6.1.52). Catalysed by phosphoserine aminotransferase: serC (JYB88_09015).
4) O-Phospho-4-hydroxy-L-threonine <=> 2-Amino-3-oxo-4-phosphonooxybutyrate. O-Phospho-4-hydroxy-L-threonine + NAD+ <=> 2-Amino-3-oxo-4-phosphonooxybutyrate + NADH + H+ (R05681, EC 1.1.1.262). Catalysed by 4-hydroxythreonine-4-phosphate dehydrogenase: pdxA (JYB88_03245).
5) 2-Amino-3-oxo-4-phosphonooxybutyrate <=> 3-Amino-2-oxopropyl phosphate. 2-Amino-3-oxo-4-phosphonooxybutyrate <=> 3-Amino-2-oxopropyl phosphate + CO2 (R07406, EC 1.1.1.262). Catalysed by 4-hydroxythreonine-4-phosphate dehydrogenase: pdxA.
6) 3-Amino-2-oxopropyl phosphate <=> Pyridoxine phosphate. 3-Amino-2-oxopropyl phosphate + 1-Deoxy-D-xylulose 5-phosphate <=> Pyridoxine phosphate + Orthophosphate + 2 H2O (R05838, EC 2.6.99.2). Catalysed by pyridoxine 5-phosphate synthase: pdxJ (JYB88_04000).
7) Pyridoxine phosphate <=> Pyridoxal phosphate. Reaction R00278.

[Molybdenum cofactor biosynthesis, GTP => molybdenum cofactor (module M00880, complete in this genome)]
1) GTP <=> (8S)-3',8-Cyclo-7,8-dihydroguanosine 5'-triphosphate. GTP + S-Adenosyl-L-methionine + Reduced acceptor <=> (8S)-3',8-Cyclo-7,8-dihydroguanosine 5'-triphosphate + 5'-Deoxyadenosine + L-Methionine + Acceptor (R09394, EC 4.1.99.22). Catalysed by GTP 3',8-cyclase: moaA (JYB88_17780).
2) (8S)-3',8-Cyclo-7,8-dihydroguanosine 5'-triphosphate <=> Precursor Z. (8S)-3',8-Cyclo-7,8-dihydroguanosine 5'-triphosphate + H2O <=> Precursor Z + Diphosphate (R11372, EC 4.6.1.17). Catalysed by cyclic pyranopterin monophosphate synthase: moaC (JYB88_17785).
3) Precursor Z <=> Molybdopterin. Precursor Z + 2 Thiocarboxy-[sulfur-carrier protein] <=> Molybdopterin + 2 Sulfur-carrier protein (R09395, EC 2.8.1.12). Catalysed by molybdopterin synthase catalytic subunit: moaE (JYB88_17795).
4) Molybdopterin <=> Adenylated molybdopterin. ATP + Molybdopterin <=> Diphosphate + Adenylated molybdopterin (R09726, EC 2.7.7.75). Catalysed by molybdopterin adenylyltransferase: mog (JYB88_00275).
5) Adenylated molybdopterin <=> Molybdoenzyme molybdenum cofactor. Adenylated molybdopterin + Molybdate <=> Molybdoenzyme molybdenum cofactor + AMP + H2O (R09735, EC 2.10.1.1). Catalysed by molybdopterin molybdotransferase: moeA (JYB88_00610).

[Pyrimidine deoxyribonucleotide biosynthesis, UDP => dTTP (module M00938, complete in this genome)]
1) UDP <=> dUDP. Reaction R02018 (nrdA, nrdB), as in step 7 of module M00053.
2) dUDP <=> dUTP. Reaction R02331 (ndk), as in step 8 of module M00053.
3) dUTP <=> dUMP. dUTP + H2O <=> dUMP + Diphosphate (R02100, EC 3.6.1.23). Catalysed by dUTP diphosphatase: dut (JYB88_01500).
4) dUMP <=> dTMP. dUMP + 5,10-Methylenetetrahydrofolate <=> Dihydrofolate + dTMP (R02101, EC 2.1.1.45). Catalysed by thymidylate synthase: thyA (JYB88_03925).
5) dTMP <=> dTDP. Reaction R02094.
6) dTDP <=> dTTP. ATP + dTDP <=> ADP + dTTP (R02093, EC 2.7.4.6). Catalysed by nucleoside-diphosphate kinase: ndk.

[CMP-KDO biosynthesis, ribulose-5P => CMP-KDO (module M00063, complete in this genome)]
1) D-Ribulose 5-phosphate <=> D-Arabinose 5-phosphate. D-Arabinose 5-phosphate <=> D-Ribulose 5-phosphate (R01530, EC 5.3.1.13). Catalysed by arabinose-5-phosphate isomerase: JYB88_15265.
2) D-Arabinose 5-phosphate <=> 3-Deoxy-D-manno-octulosonate 8-phosphate. 3-Deoxy-D-manno-octulosonate 8-phosphate + Orthophosphate <=> Phosphoenolpyruvate + D-Arabinose 5-phosphate + H2O (R03254, EC 2.5.1.55). Catalysed by 2-dehydro-3-deoxyphosphooctonate aldolase (KDO 8-P synthase): kdsA (JYB88_13065).
3) 3-Deoxy-D-manno-octulosonate 8-phosphate <=> 3-Deoxy-D-manno-octulosonate. 3-Deoxy-D-manno-octulosonate 8-phosphate + H2O <=> 3-Deoxy-D-manno-octulosonate + Orthophosphate (R03350, EC 3.1.3.45). Catalysed by 3-deoxy-D-manno-octulosonate 8-phosphate phosphatase (KDO 8-P phosphatase): kdsC (JYB88_15270).
4) 3-Deoxy-D-manno-octulosonate <=> CMP-3-deoxy-D-manno-octulosonate. CTP + 3-Deoxy-D-manno-octulosonate <=> Diphosphate + CMP-3-deoxy-D-manno-octulosonate (R03351, EC 2.7.7.38). Catalysed by 3-deoxy-manno-octulosonate cytidylyltransferase (CMP-KDO synthetase): kdsB (JYB88_09500).

[Coenzyme A biosynthesis, pantothenate => CoA (module M00120, complete in this genome)]
1) Pantothenate <=> D-4'-Phosphopantothenate. Reaction R03018.
2) D-4'-Phosphopantothenate <=> (R)-4'-Phosphopantothenoyl-L-cysteine. CTP + D-4'-Phosphopantothenate + L-Cysteine <=> CMP + Diphosphate + (R)-4'-Phosphopantothenoyl-L-cysteine (R04231, EC 6.3.2.5). Catalysed by phosphopantothenoylcysteine decarboxylase / phosphopantothenate---cysteine ligase: coaBC (JYB88_01505).
3) (R)-4'-Phosphopantothenoyl-L-cysteine <=> Pantetheine 4'-phosphate. (R)-4'-Phosphopantothenoyl-L-cysteine <=> Pantetheine 4'-phosphate + CO2 (R03269, EC 4.1.1.36). Catalysed by phosphopantothenoylcysteine decarboxylase / phosphopantothenate---cysteine ligase: coaBC.
4) Pantetheine 4'-phosphate <=> Dephospho-CoA. ATP + Pantetheine 4'-phosphate <=> Diphosphate + Dephospho-CoA (R03035, EC 2.7.7.3). Catalysed by pantetheine-phosphate adenylyltransferase: coaD (JYB88_00540).
5) Dephospho-CoA <=> CoA. ATP + Dephospho-CoA <=> ADP + CoA (R00130, EC 2.7.1.24). Catalysed by dephospho-CoA kinase: coaE (JYB88_16410).

[Glycine cleavage system (module M00621, complete in this genome)]
1) Glycine + Lipoylprotein <=> [Protein]-S8-aminomethyldihydrolipoyllysine + CO2 (R03425, EC 1.4.4.2). Catalysed by glycine cleavage system P protein (glycine dehydrogenase): gcvP (JYB88_03490).
2) [Protein]-S8-aminomethyldihydrolipoyllysine + Tetrahydrofolate <=> Dihydrolipoylprotein + 5,10-Methylenetetrahydrofolate + Ammonia (R04125, EC 2.1.2.10). Catalysed by glycine cleavage system T protein (aminomethyltransferase): gcvT (JYB88_03480).
3) Dihydrolipoylprotein <=> Lipoylprotein. Dihydrolipoylprotein + NAD+ <=> Lipoylprotein + NADH + H+ (R03815, EC 1.8.1.4). Catalysed by dihydrolipoyl dehydrogenase: lpdA.
4) From the substrate of step 2: Glycine + Tetrahydrofolate <=> Ammonia + 5,10-Methylenetetrahydrofolate. Glycine + Tetrahydrofolate + NAD+ <=> 5,10-Methylenetetrahydrofolate + Ammonia + CO2 + NADH + H+ (R01221, EC 1.4.1.27). Catalysed by glycine cleavage system P protein (glycine dehydrogenase): gcvP; dihydrolipoyl dehydrogenase: lpdA; glycine cleavage system T protein (aminomethyltransferase): gcvT; glycine cleavage system H protein: gcvH (JYB88_03485).

[Galactose degradation, Leloir pathway, galactose => alpha-D-glucose-1P (module M00632, complete in this genome)]
1) D-Galactose <=> alpha-D-Galactose (R10619, EC 5.1.3.3). Catalysed by aldose 1-epimerase: JYB88_15725.
2) alpha-D-Galactose <=> alpha-D-Galactose 1-phosphate. ATP + alpha-D-Galactose <=> ADP + alpha-D-Galactose 1-phosphate (R01092, EC 2.7.1.6). Catalysed by galactokinase: galK (JYB88_02905), galK (JYB88_15720).
3) alpha-D-Galactose 1-phosphate + UDP-glucose <=> UDP-alpha-D-galactose + D-Glucose 1-phosphate. UDP-glucose + alpha-D-Galactose 1-phosphate <=> D-Glucose 1-phosphate + UDP-alpha-D-galactose (R00955, EC 2.7.7.12). Catalysed by UDPglucose--hexose-1-phosphate uridylyltransferase: JYB88_02910.
4) UDP-alpha-D-galactose <=> UDP-glucose. UDP-glucose <=> UDP-alpha-D-galactose (R00291, EC 5.1.3.2). Catalysed by UDP-glucose 4-epimerase: galE (JYB88_11545).

[Leucine biosynthesis, 2-oxoisovalerate => 2-oxoisocaproate (module M00432, complete in this genome)]
1) 3-Methyl-2-oxobutanoic acid + Acetyl-CoA <=> alpha-Isopropylmalate. alpha-Isopropylmalate + CoA <=> Acetyl-CoA + 3-Methyl-2-oxobutanoic acid + H2O (R01213, EC 2.3.3.13). Catalysed by 2-isopropylmalate synthase: leuA (JYB88_01545).
2) alpha-Isopropylmalate => (2R,3S)-3-Isopropylmalate. alpha-Isopropylmalate <=> 2-Isopropylmaleate + H2O (R03968, EC 4.2.1.33). Catalysed by 3-isopropylmalate/(R)-2-methylmalate dehydratase large subunit: leuC (JYB88_01555); 3-isopropylmalate/(R)-2-methylmalate dehydratase small subunit: leuD (JYB88_01560). Then: (2R,3S)-3-Isopropylmalate <=> 2-Isopropylmaleate + H2O (R04001, EC 4.2.1.33). Catalysed by 3-isopropylmalate/(R)-2-methylmalate dehydratase large subunit: leuC; 3-isopropylmalate/(R)-2-methylmalate dehydratase small subunit: leuD.
3) (2R,3S)-3-Isopropylmalate <=> 4-Methyl-2-oxopentanoate. (2R,3S)-3-Isopropylmalate + NAD+ <=> (2S)-2-Isopropyl-3-oxosuccinate + NADH + H+ (R04426, EC 1.1.1.85). Catalysed by 3-isopropylmalate dehydrogenase: leuB (JYB88_01550). Then: 4-Methyl-2-oxopentanoate + CO2 <=> (2S)-2-Isopropyl-3-oxosuccinate (R01652). Non-enzymatic.

[dTDP-L-Rha biosynthesis, Glc-1P => dTDP-L-Rha (module M00793, complete in this genome)]
1) D-Glucose 1-phosphate <=> dTDP-glucose. dTTP + D-Glucose 1-phosphate <=> Diphosphate + dTDP-glucose (R02328, EC 2.7.7.24). Catalysed by glucose-1-phosphate thymidylyltransferase: rfbA (JYB88_11690).
2) dTDP-glucose <=> dTDP-4-oxo-6-deoxy-D-glucose. dTDP-glucose <=> dTDP-4-oxo-6-deoxy-D-glucose + H2O (R06513, EC 4.2.1.46). Catalysed by dTDP-glucose 4,6-dehydratase: rfbB (JYB88_11695).
3) dTDP-4-oxo-6-deoxy-D-glucose <=> dTDP-4-dehydro-beta-L-rhamnose (R06514, EC 5.1.3.13). Catalysed by dTDP-4-dehydrorhamnose 3,5-epimerase: rfbC (JYB88_11600), rfbC (JYB88_11680).
4) dTDP-4-dehydro-beta-L-rhamnose <=> dTDP-L-rhamnose. dTDP-L-rhamnose + NADP+ <=> dTDP-4-dehydro-beta-L-rhamnose + NADPH + H+ (R02777, EC 1.1.1.133). Catalysed by dTDP-4-dehydrorhamnose reductase: rfbD (JYB88_11605), rfbD (JYB88_11685).

[Lipoic acid biosynthesis, plants and bacteria, octanoyl-ACP => dihydrolipoyl-E2/H (module M00881, complete in this genome)]
1) Octanoyl-[acp] <=> [Lipoyl-carrier protein E2]-N6-octanoyl-L-lysine. Octanoyl-[acp] + Lipoyl-carrier protein E2 <=> [Lipoyl-carrier protein E2]-N6-octanoyl-L-lysine + Acyl-carrier protein (R12427, EC 2.3.1.181). Catalysed by lipoyl(octanoyl) transferase: lipB (JYB88_13260).
2) [Lipoyl-carrier protein E2]-N6-octanoyl-L-lysine <=> Enzyme N6-(dihydrolipoyl)lysine. [Lipoyl-carrier protein E2]-N6-octanoyl-L-lysine + [Fe-S] cluster scaffold protein carrying a [4Fe-4S]2+ cluster + 2 S-Adenosyl-L-methionine + 2 Reduced [2Fe-2S] ferredoxin + 8 H+ <=> Enzyme N6-(dihydrolipoyl)lysine + [Fe-S] cluster scaffold protein + 2 Hydrogen sulfide + 4 Fe2+ + 2 L-Methionine + 2 5'-Deoxyadenosine + 2 Oxidized [2Fe-2S] ferredoxin (R12423, EC 2.8.1.8). Catalysed by lipoyl synthase: lipA (JYB88_13265).
3) From the substrate of step 1: Octanoyl-[acp] <=> [Glycine cleavage system H]-N6-octanoyl-L-lysine. Octanoyl-[acp] + Glycine cleavage system H <=> [Glycine cleavage system H]-N6-octanoyl-L-lysine + Acyl-carrier protein (R12428, EC 2.3.1.181). Catalysed by lipoyl(octanoyl) transferase: lipB.
4) [Glycine cleavage system H]-N6-octanoyl-L-lysine <=> Dihydrolipoylprotein. [Glycine cleavage system H]-N6-octanoyl-L-lysine + [Fe-S] cluster scaffold protein carrying a [4Fe-4S]2+ cluster + 2 S-Adenosyl-L-methionine + 2 Reduced [2Fe-2S] ferredoxin + 8 H+ <=> Dihydrolipoylprotein + [Fe-S] cluster scaffold protein + 2 Hydrogen sulfide + 4 Fe2+ + 2 L-Methionine + 2 5'-Deoxyadenosine + 2 Oxidized [2Fe-2S] ferredoxin (R12424, EC 2.8.1.8). Catalysed by lipoyl synthase: lipA.

[UDP-MurNAc biosynthesis, anhMurNAc => UDP-MurNAc (module M00996, complete in this genome)]
1) 1,6-Anhydro-N-acetyl-beta-muramate <=> N-Acetylmuramic acid 6-phosphate. ATP + 1,6-Anhydro-N-acetyl-beta-muramate + H2O <=> ADP + N-Acetylmuramic acid 6-phosphate (R12755, EC 2.7.1.170). Catalysed by anhydro-N-acetylmuramic acid kinase: JYB88_03830.
2) N-Acetylmuramic acid 6-phosphate <=> N-Acetylmuramate. N-Acetylmuramic acid 6-phosphate + H2O <=> N-Acetylmuramate + Orthophosphate (R11785, EC 3.1.3.105). Catalysed by N-acetyl-D-muramate 6-phosphate phosphatase: JYB88_09030.
3) N-Acetylmuramate <=> N-Acetylmuramic acid alpha-1-phosphate. N-Acetylmuramate + ATP <=> N-Acetylmuramic acid alpha-1-phosphate + ADP (R11024, EC 2.7.1.221). Catalysed by N-acetylmuramate 1-kinase: JYB88_03260.
4) N-Acetylmuramic acid alpha-1-phosphate <=> UDP-N-acetylmuramate. N-Acetylmuramic acid alpha-1-phosphate + UTP <=> UDP-N-acetylmuramate + Diphosphate (R11025, EC 2.7.7.99). Catalysed by N-acetyl-alpha-D-muramate 1-phosphate uridylyltransferase: JYB88_03265.

[Serine biosynthesis, glycerate-3P => serine (module M00020, complete in this genome)]
1) 3-Phospho-D-glycerate <=> 3-Phosphonooxypyruvate. 3-Phospho-D-glycerate + NAD+ <=> 3-Phosphonooxypyruvate + NADH + H+ (R01513, EC 1.1.1.95). Catalysed by D-3-phosphoglycerate dehydrogenase / 2-oxoglutarate reductase: serA (JYB88_03120).
2) 3-Phosphonooxypyruvate <=> O-Phospho-L-serine. O-Phospho-L-serine + 2-Oxoglutarate <=> 3-Phosphonooxypyruvate + L-Glutamate (R04173, EC 2.6.1.52). Catalysed by phosphoserine aminotransferase: serC.
3) O-Phospho-L-serine <=> L-Serine. O-Phospho-L-serine + H2O <=> L-Serine + Orthophosphate (R00582, EC 3.1.3.3). Catalysed by phosphoserine phosphatase: serB (JYB88_04475).

[Phenylalanine biosynthesis, chorismate => phenylpyruvate => phenylalanine (module M00024, complete in this genome)]
1) Chorismate <=> Prephenate (R01715, EC 5.4.99.5). Catalysed by chorismate mutase / prephenate dehydratase: JYB88_04065; chorismate mutase / prephenate dehydrogenase: tyrA (JYB88_04055).
2) Prephenate <=> Phenylpyruvate. Prephenate <=> Phenylpyruvate + H2O + CO2 (R01373, EC 4.2.1.51). Catalysed by chorismate mutase / prephenate dehydratase: JYB88_04065.
3) Phenylpyruvate <=> L-Phenylalanine. L-Phenylalanine + 2-Oxoglutarate <=> Phenylpyruvate + L-Glutamate (R00694, EC 2.6.1.1, 2.6.1.57, 2.6.1.9). Catalysed by aspartate aminotransferase: JYB88_09010; histidinol-phosphate aminotransferase: JYB88_07855; aromatic-amino-acid transaminase: JYB88_08640.

[Tyrosine biosynthesis, chorismate => HPP => tyrosine (module M00025, complete in this genome)]
1) Chorismate <=> Prephenate. Reaction R01715 (JYB88_04065, tyrA), as in step 1 of module M00024.
2) Prephenate <=> 3-(4-Hydroxyphenyl)pyruvate. Prephenate + NAD+ <=> 3-(4-Hydroxyphenyl)pyruvate + CO2 + NADH + H+ (R01728, EC 1.3.1.12). Catalysed by chorismate mutase / prephenate dehydrogenase: tyrA.
3) 3-(4-Hydroxyphenyl)pyruvate <=> L-Tyrosine. L-Tyrosine + 2-Oxoglutarate <=> 3-(4-Hydroxyphenyl)pyruvate + L-Glutamate (R00734, EC 2.6.1.1, 2.6.1.57, 2.6.1.9). Catalysed by aspartate aminotransferase: JYB88_09010; histidinol-phosphate aminotransferase: JYB88_07855; aromatic-amino-acid transaminase: JYB88_08640.

[Adenine ribonucleotide biosynthesis, IMP => ADP,ATP (module M00049, complete in this genome)]
1) IMP <=> N6-(1,2-Dicarboxyethyl)-AMP. Reaction R01135.
2) N6-(1,2-Dicarboxyethyl)-AMP <=> AMP. N6-(1,2-Dicarboxyethyl)-AMP <=> Fumarate + AMP (R01083, EC 4.3.2.2). Catalysed by adenylosuccinate lyase: purB.
3) AMP <=> ADP. ATP + AMP <=> 2 ADP (R00127, EC 2.7.4.3). Catalysed by adenylate kinase: adk (JYB88_06685).
4) ADP <=> ATP. ATP + NDP <=> ADP + Nucleoside triphosphate (R00331, EC 2.7.4.6). Catalysed by nucleoside-diphosphate kinase: ndk.

[Biotin biosynthesis, pimeloyl-ACP/CoA => biotin (module M00123, complete in this genome)]
1) Pimeloyl-[acyl-carrier protein] <=> 8-Amino-7-oxononanoate. Reaction R10124.
2) New starting compound: Pimeloyl-CoA <=> 8-Amino-7-oxononanoate. Reaction R03210.
3) 8-Amino-7-oxononanoate <=> 7,8-Diaminononanoate. S-Adenosyl-L-methionine + 8-Amino-7-oxononanoate <=> S-Adenosyl-4-methylthio-2-oxobutanoate + 7,8-Diaminononanoate (R03231, EC 2.6.1.62). Catalysed by adenosylmethionine---8-amino-7-oxononanoate aminotransferase: bioA (JYB88_06910).
4) 7,8-Diaminononanoate <=> Dethiobiotin. ATP + 7,8-Diaminononanoate + CO2 <=> ADP + Orthophosphate + Dethiobiotin (R03182, EC 6.3.3.3). Catalysed by dethiobiotin synthetase: bioD (JYB88_06930).
5) Dethiobiotin <=> Biotin. Dethiobiotin + Sulfur donor + 2 S-Adenosyl-L-methionine + 2 e- + 2 H+ <=> Biotin + 2 L-Methionine + 2 5'-Deoxyadenosine (R01078, EC 2.8.1.6). Catalysed by biotin synthase: bioB (JYB88_06915).

[Assimilatory sulfate reduction, sulfate => H2S (module M00176, complete in this genome)]
1) Sulfate <=> Adenylyl sulfate. ATP + Sulfate <=> Diphosphate + Adenylyl sulfate (R00529, EC 2.7.7.4). Catalysed by sulfate adenylyltransferase subunit 1: cysN (JYB88_02990); sulfate adenylyltransferase subunit 2: cysD (JYB88_02985).
2) Adenylyl sulfate <=> 3'-Phosphoadenylyl sulfate. ATP + Adenylyl sulfate <=> ADP + 3'-Phosphoadenylyl sulfate (R00509, EC 2.7.1.25). Catalysed by adenylylsulfate kinase: cysC (JYB88_03000).
3) 3'-Phosphoadenylyl sulfate <=> Sulfite. Reaction R02021.
4) Sulfite <=> Hydrogen sulfide. Hydrogen sulfide + 3 NADP+ + 3 H2O <=> Sulfite + 3 NADPH + 3 H+ (R00858, EC 1.8.1.2). Catalysed by sulfite reductase (NADPH) hemoprotein beta-component: cysI (JYB88_03155).

[Dissimilatory nitrate reduction, nitrate => ammonia (module M00530, complete in this genome)]
1) Nitrate <=> Nitrite. Nitrite + Acceptor + H2O <=> Nitrate + Reduced acceptor (R00798, EC 1.7.99.-). Catalysed by nitrate reductase (cytochrome): napA (JYB88_09610). Alternatively: 2 Ferrocytochrome + Nitrate <=> 2 Ferricytochrome + Nitrite + H2O (R03071, EC 1.9.6.1). Catalysed by nitrate reductase (cytochrome): napA.
2) Nitrite <=> Ammonia. Ammonia + 3 NAD+ + 2 H2O <=> Nitrite + 3 NADH + 3 H+ (R00787, EC 1.7.1.15). Catalysed by nitrite reductase (NADH) large subunit: nirB (JYB88_06985); nitrite reductase (NADH) small subunit: nirD (JYB88_06990).

[Pyruvate oxidation, pyruvate => acetyl-CoA (module M00307, complete in this genome)]
1) Pyruvate + Thiamin diphosphate => 2-(alpha-Hydroxyethyl)thiamine diphosphate. Pyruvate + Thiamin diphosphate <=> 2-(alpha-Hydroxyethyl)thiamine diphosphate + CO2 (R00014, EC 1.2.4.1, 2.2.1.6). Catalysed by pyruvate dehydrogenase E1 component: aceE (JYB88_16365); acetolactate synthase I/II/III large subunit: JYB88_07450; acetolactate synthase I/III small subunit: ilvN; acetolactate synthase II small subunit: ilvM.
2) 2-(alpha-Hydroxyethyl)thiamine diphosphate + Enzyme N6-(lipoyl)lysine <=> [Dihydrolipoyllysine-residue acetyltransferase] S-acetyldihydrolipoyllysine + Thiamin diphosphate (R03270, EC 1.2.4.1). Catalysed by pyruvate dehydrogenase E1 component: aceE.
3) [Dihydrolipoyllysine-residue acetyltransferase] S-acetyldihydrolipoyllysine => Acetyl-CoA + Enzyme N6-(dihydrolipoyl)lysine. Acetyl-CoA + Enzyme N6-(dihydrolipoyl)lysine <=> CoA + [Dihydrolipoyllysine-residue acetyltransferase] S-acetyldihydrolipoyllysine (R02569, EC 2.3.1.12). Catalysed by pyruvate dehydrogenase E2 component (dihydrolipoyllysine-residue acetyltransferase): aceF (JYB88_16360).
Alternative to steps 1-3: Pyruvate <=> Acetyl-CoA. Pyruvate + CoA + NAD+ <=> Acetyl-CoA + CO2 + NADH + H+ (R00209, EC 1.2.1.104). Catalysed by pyruvate dehydrogenase E1 component: aceE; dihydrolipoyl dehydrogenase: lpdA; pyruvate dehydrogenase E2 component (dihydrolipoyllysine-residue acetyltransferase): aceF. Alternatively: 2 Reduced ferredoxin + Acetyl-CoA + CO2 + 2 H+ <=> 2 Oxidized ferredoxin + Pyruvate + CoA (R01196, EC 1.2.7.11). Catalysed by 2-oxoglutarate/2-oxoacid ferredoxin oxidoreductase subunit alpha: JYB88_15365; 2-oxoglutarate/2-oxoacid ferredoxin oxidoreductase subunit beta: JYB88_15360.
4) Enzyme N6-(dihydrolipoyl)lysine <=> Enzyme N6-(lipoyl)lysine. Reaction R07618 (lpdA), as in step 3 of module M00011.

[Glycogen biosynthesis, glucose-1P => glycogen/starch (module M00854, complete in this genome)]
1) D-Glucose 1-phosphate <=> UDP-glucose. UTP + D-Glucose 1-phosphate <=> Diphosphate + UDP-glucose (R00289, EC 2.7.7.9). Catalysed by UTP--glucose-1-phosphate uridylyltransferase: galU (JYB88_11540), galU (JYB88_11610).
2) UDP-glucose <=> Amylose. Reaction R00292.
3) From the substrate of step 1: D-Glucose 1-phosphate <=> ADP-glucose. ATP + D-Glucose 1-phosphate <=> Diphosphate + ADP-glucose (R00948, EC 2.7.7.27). Catalysed by glucose-1-phosphate adenylyltransferase: glgC (JYB88_04920).
4) ADP-glucose <=> Amylose. Reaction R02421.
5) Amylose <=> Starch (R02110, EC 2.4.1.18). Catalysed by 1,4-alpha-glucan branching enzyme: glgB (JYB88_04905).

[Phosphatidylethanolamine (PE) biosynthesis, PA => PS => PE (module M00093, complete in this genome)]
1) Phosphatidate <=> CDP-diacylglycerol. Reaction R01799.
2) CDP-diacylglycerol <=> Phosphatidylserine. CDP-diacylglycerol + L-Serine <=> CMP + Phosphatidylserine (R01800, EC 2.7.8.8). Catalysed by CDP-diacylglycerol---serine O-phosphatidyltransferase: pssA (JYB88_08955); CDP-diacylglycerol---serine O-phosphatidyltransferase: pssA (JYB88_13330).
3) Phosphatidylserine <=> Phosphatidylethanolamine. Phosphatidylserine <=> Phosphatidylethanolamine + CO2 (R02055, EC 4.1.1.65). Catalysed by phosphatidylserine decarboxylase: psd (JYB88_14970).

[Glycogen degradation, glycogen => glucose-6P (module M00855, complete in this genome)]
1) Starch <=> D-Glucose 1-phosphate. Starch + Orthophosphate <=> Amylose + D-Glucose 1-phosphate (R02111, EC 2.4.1.1). Catalysed by 4-alpha-glucanotransferase: malQ (JYB88_04900).
2) D-Glucose 1-phosphate <=> D-Glucose 6-phosphate (R08639, EC 5.4.2.2). Catalysed by phosphoglucomutase: JYB88_09130.

[Proline degradation, proline => glutamate (module M00970, complete in this genome)]
1) L-Proline <=> (S)-1-Pyrroline-5-carboxylate. L-Proline + Quinone <=> (S)-1-Pyrroline-5-carboxylate + Hydroquinone (R01253, EC 1.5.5.2). Catalysed by RHH-type transcriptional regulator, proline utilization regulon repressor / proline dehydrogenase / delta 1-pyrroline-5-carboxylate dehydrogenase: putA (JYB88_03600).
2) (S)-1-Pyrroline-5-carboxylate <=> L-Glutamate 5-semialdehyde. L-Glutamate 5-semialdehyde <=> (S)-1-Pyrroline-5-carboxylate + H2O (R03314). Non-enzymatic.
3) L-Glutamate 5-semialdehyde <=> L-Glutamate. L-Glutamate 5-semialdehyde + NADP+ + H2O <=> L-Glutamate + NADPH + H+ (R13148, EC 1.2.1.88). Catalysed by RHH-type transcriptional regulator, proline utilization regulon repressor / proline dehydrogenase / delta 1-pyrroline-5-carboxylate dehydrogenase: putA.

[UDP-GlcA/GalA biosynthesis, UDP-Glc => UDP-GlcA => UDP-GalA (module M00999, complete in this genome)]
1) UDP-glucose <=> UDP-glucuronate. UDP-glucose + H2O + 2 NAD+ <=> UDP-glucuronate + 2 NADH + 2 H+ (R00286, EC 1.1.1.22). Catalysed by UDPglucose 6-dehydrogenase: JYB88_11595.
2) UDP-glucuronate <=> UDP-D-galacturonate (R01385, EC 5.1.3.6). Catalysed by UDP-glucuronate 4-epimerase: JYB88_11590.

[Reductive citrate cycle (Arnon-Buchanan cycle) (module M00173, partly present)]
1) Acetyl-CoA <=> Pyruvate. Reaction R01196 (JYB88_15365, JYB88_15360), as in the alternative to steps 1-3 of module M00307.
2) Pyruvate <=> Phosphoenolpyruvate. ATP + Pyruvate + H2O <=> AMP + Phosphoenolpyruvate + Orthophosphate (R00199, EC 2.7.9.2). Catalysed by pyruvate, water dikinase: ppsA (JYB88_10155).
3) Phosphoenolpyruvate <=> Oxaloacetate. Orthophosphate + Oxaloacetate <=> H2O + Phosphoenolpyruvate + CO2 (R00345, EC 4.1.1.31). Catalysed by phosphoenolpyruvate carboxylase: ppc (JYB88_01235).
4) Oxaloacetate <=> (S)-Malate. Reaction R00342 (mdh), as in step 8 of module M00982.
5) (S)-Malate <=> Fumarate. Reaction R01082 (JYB88_09235), as in step 7 of module M00982.
6) Fumarate <=> Succinate. Reaction R02164 (sdhA, sdhC, sdhD), as in step 6 of module M00982.
7) Succinate <=> Succinyl-CoA. Reaction R00405 (sucD, sucC), as in step 4 of module M00011.
8) Succinyl-CoA <=> 2-Oxoglutarate. Reaction R01197 (JYB88_15365, JYB88_15360), as in the alternative to steps 1-2 of module M00011.
9) 2-Oxoglutarate <=> Isocitrate. Reaction R00267.
10) Isocitrate <=> cis-Aconitate. Reaction R01900 (acnB), as in step 3 of module M00012.
11) cis-Aconitate <=> Citrate. Reaction R01325 (acnB), as in step 2 of module M00012.
12) Citrate <=> (3S)-Citryl-CoA. Reaction R01322.
13) (3S)-Citryl-CoA <=> Oxaloacetate + Acetyl-CoA. Reaction R00354.

[Methionine biosynthesis, aspartate => homoserine => methionine (module M00017, partly present)]
1) L-Aspartate <=> 4-Phospho-L-aspartate. Reaction R00480 (thrA), as in step 1 of module M00016.
2) 4-Phospho-L-aspartate <=> L-Aspartate 4-semialdehyde. Reaction R02291.
3) L-Aspartate 4-semialdehyde <=> L-Homoserine. L-Homoserine + NAD+ <=> L-Aspartate 4-semialdehyde + NADH + H+ (R01773, EC 1.1.1.3). Catalysed by bifunctional aspartokinase / homoserine dehydrogenase 1: thrA. Alternatively: L-Homoserine + NADP+ <=> L-Aspartate 4-semialdehyde + NADPH + H+ (R01775, EC 1.1.1.3). Catalysed by bifunctional aspartokinase / homoserine dehydrogenase 1: thrA.
4) L-Homoserine <=> O-Succinyl-L-homoserine. Succinyl-CoA + L-Homoserine <=> CoA + O-Succinyl-L-homoserine (R01777, EC 2.3.1.46). Catalysed by homoserine O-succinyltransferase/O-acetyltransferase: metA (JYB88_05700).
5) O-Succinyl-L-homoserine <=> L-Cystathionine. O-Succinyl-L-homoserine + L-Cysteine <=> L-Cystathionine + Succinate (R03260, EC 2.5.1.48). Catalysed by cystathionine gamma-synthase: metB (JYB88_15650).
6) From the product of step 3: L-Homoserine <=> O-Phospho-L-homoserine. ATP + L-Homoserine <=> ADP + O-Phospho-L-homoserine (R01771, EC 2.7.1.39). Catalysed by homoserine kinase: thrB (JYB88_04105).
7) O-Phospho-L-homoserine <=> L-Cystathionine. Reaction R13363.
8) L-Cystathionine <=> L-Homocysteine. Reaction R01286.
9) L-Homocysteine <=> L-Methionine. 5-Methyltetrahydrofolate + L-Homocysteine <=> Tetrahydrofolate + L-Methionine (R00946, EC 2.1.1.13). Catalysed by 5-methyltetrahydrofolate--homocysteine methyltransferase: metH (JYB88_14050). Alternatively: 5-Methyltetrahydropteroyltri-L-glutamate + L-Homocysteine <=> Tetrahydropteroyltri-L-glutamate + L-Methionine (R04405, EC 2.1.1.14). Catalysed by 5-methyltetrahydropteroyltriglutamate--homocysteine methyltransferase: metE (JYB88_13490).

[C5 isoprenoid biosynthesis, non-mevalonate pathway (module M00096, partly present)]
1) D-Glyceraldehyde 3-phosphate + Pyruvate <=> 1-Deoxy-D-xylulose 5-phosphate. Pyruvate + D-Glyceraldehyde 3-phosphate <=> 1-Deoxy-D-xylulose 5-phosphate + CO2 (R05636, EC 2.2.1.7). Catalysed by 1-deoxy-D-xylulose-5-phosphate synthase: dxs (JYB88_04960).
2) 1-Deoxy-D-xylulose 5-phosphate <=> 2-C-Methyl-D-erythritol 4-phosphate. 2-C-Methyl-D-erythritol 4-phosphate + NADP+ <=> 1-Deoxy-D-xylulose 5-phosphate + NADPH + H+ (R05688, EC 1.1.1.267). Catalysed by 1-deoxy-D-xylulose-5-phosphate reductoisomerase: ispC (JYB88_05395).
3) 2-C-Methyl-D-erythritol 4-phosphate <=> 4-(Cytidine 5'-diphospho)-2-C-methyl-D-erythritol. 2-C-Methyl-D-erythritol 4-phosphate + CTP <=> 4-(Cytidine 5'-diphospho)-2-C-methyl-D-erythritol + Diphosphate (R05633, EC 2.7.7.60). Catalysed by 2-C-methyl-D-erythritol 4-phosphate cytidylyltransferase: ispD (JYB88_12715).
4) 4-(Cytidine 5'-diphospho)-2-C-methyl-D-erythritol <=> 2-Phospho-4-(cytidine 5'-diphospho)-2-C-methyl-D-erythritol. 4-(Cytidine 5'-diphospho)-2-C-methyl-D-erythritol + ATP <=> 2-Phospho-4-(cytidine 5'-diphospho)-2-C-methyl-D-erythritol + ADP (R05634, EC 2.7.1.148). Catalysed by 4-diphosphocytidyl-2-C-methyl-D-erythritol kinase: ispE (JYB88_13105).
5) 2-Phospho-4-(cytidine 5'-diphospho)-2-C-methyl-D-erythritol <=> 2-C-Methyl-D-erythritol 2,4-cyclodiphosphate. 2-Phospho-4-(cytidine 5'-diphospho)-2-C-methyl-D-erythritol <=> 2-C-Methyl-D-erythritol 2,4-cyclodiphosphate + CMP (R05637, EC 4.6.1.12). Catalysed by 2-C-methyl-D-erythritol 2,4-cyclodiphosphate synthase: ispF (JYB88_12710).
6) 2-C-Methyl-D-erythritol 2,4-cyclodiphosphate <=> 1-Hydroxy-2-methyl-2-butenyl 4-diphosphate. 2-C-Methyl-D-erythritol 2,4-cyclodiphosphate + 2 Reduced ferredoxin <=> 1-Hydroxy-2-methyl-2-butenyl 4-diphosphate + H2O + 2 Oxidized ferredoxin (R08689, EC 1.17.7.1). Catalysed by (E)-4-hydroxy-3-methylbut-2-enyl-diphosphate synthase: ispG (JYB88_12215). Alternatively: 1-Hydroxy-2-methyl-2-butenyl 4-diphosphate + H2O + Oxidized flavodoxin <=> 2-C-Methyl-D-erythritol 2,4-cyclodiphosphate + Reduced flavodoxin (R10859, EC 1.17.7.3). Catalysed by (E)-4-hydroxy-3-methylbut-2-enyl-diphosphate synthase: ispG.
